MetaCyc:phylloquinol biosynthesis in Arabidopsis thaliana
Subsystem of Model Exported from COBRA Toolbox (emilpaulitz/PCM), a genome-scale metabolic model of Arabidopsis thaliana. It holds 3 reactions and 3 genes.

reaction | equation | compartment | EC | gene rule | PMID
R12255: phytyl-diphosphate:2-carboxy-1,4-naphthoquinone phytyltransferase | [PR010401] Phytyl_diphosphate + 2-Carboxy-1,4-naphthoquinone → CO2, carbon dioxide + Diphosphate, Pyrophosphate + 2-Phytyl-1,4-naphthoquinone | chloroplast | 2.5.1.130 | ABC4 [At1g60600] | -
R11061: NADPH:demethylphylloquinone oxidoreductase | NADPH + H+, proton + 2-Phytyl-1,4-naphthoquinone ⇌ NADP+ + Demethylphylloquinol | chloroplast | 1.6.5.12 | NDC1 [At5g08740] | -
R04994: S-adenosyl-L-methionine:2-phytyl-1,4-naphthoquinol C-methyltransferase | S-Adenosylmethionine + Demethylphylloquinol ⇌ Adenosylhomocysteine + H+, proton + Phylloquinol | chloroplast | 2.1.1.329 | MENG [At1g23360] | -